# Metabolic pathways - Shewanella putrefaciens CN-32 (part 8 of 8)
KEGG pathway spc01100
Organism: Shewanella putrefaciens CN-32 (Prokaryotes > Bacteria > other Gammaproteobacteria > Shewanella)
Projected from a reference pathway through KEGG orthologs, so not all of it need apply to this organism.

Further reactions
* Glutathione <=> (5-L-Glutamyl)-L-amino acid. Glutathione + L-Amino acid <=> Cys-Gly + (5-L-Glutamyl)-L-amino acid (R01262, EC 2.3.2.2). Catalysed by gamma-glutamyltranspeptidase / glutathione hydrolase: Sputcn32_1667, Sputcn32_3224.
* Glutathione <=> R-S-Glutathione. RX + Glutathione <=> Halide + R-S-Glutathione (R03522, EC 2.5.1.18). Catalysed by glutathione S-transferase: Sputcn32_0089, Sputcn32_0374, Sputcn32_0375.
* R-S-Glutathione <=> R-S-Cysteinylglycine. R-S-Glutathione + H2O <=> R-S-Cysteinylglycine + L-Glutamate (R03916, EC 2.3.2.2). Catalysed by gamma-glutamyltranspeptidase / glutathione hydrolase: Sputcn32_1667, Sputcn32_3224.
* R-S-Cysteinylglycine <=> S-Substituted L-cysteine. R-S-Cysteinylglycine + H2O <=> S-Substituted L-cysteine + Glycine (R04951, EC 3.4.11.1, 3.4.11.2, 3.4.11.23, 3.4.13.-). Catalysed by leucyl aminopeptidase: Sputcn32_0897, Sputcn32_0955, Sputcn32_1178; aminopeptidase N: Sputcn32_2201, Sputcn32_3016; dipeptidase D: Sputcn32_0954; PepB aminopeptidase: Sputcn32_3126.
* Glutathione disulfide <=> Glutathione. 2 Glutathione + NADP+ <=> Glutathione disulfide + NADPH + H+ (R00115, EC 1.8.1.7). Catalysed by glutathione reductase (NADPH): Sputcn32_0084.
* Glutathione disulfide <=> Glutathione. Hydrogen peroxide + 2 Glutathione <=> Glutathione disulfide + 2 H2O (R00274, EC 1.11.1.9). Catalysed by glutathione peroxidase: Sputcn32_1300, Sputcn32_2684.
* Glutathione disulfide <=> Glutathione. 2 Glutathione + ROOH <=> Glutathione disulfide + H2O + ROH (R12578, EC 1.11.1.27). Catalysed by glutaredoxin/glutathione-dependent peroxiredoxin: Sputcn32_3849.
* Tetrathionate <=> Thiosulfate. Tetrathionate + 2 e- <=> 2 Thiosulfate (R10150). Catalysed by tetrathionate reductase subunit A: Sputcn32_0662; tetrathionate reductase subunit B: Sputcn32_0664; tetrathionate reductase subunit C: Sputcn32_0663.
* Nitroalkane <=> Nitrite. Ethylnitronate + Oxygen + Reduced FMN <=> Acetaldehyde + Nitrite + FMN + H2O (R00025, EC 1.13.12.16). Catalysed by nitronate monooxygenase: Sputcn32_3371.
* 4-Hydroxy-2-oxoglutarate <=> Glyoxylate. 4-Hydroxy-2-oxoglutarate <=> Pyruvate + Glyoxylate (R00470, EC 4.1.3.42). Catalysed by 2-dehydro-3-deoxyphosphogluconate aldolase / (4S)-4-hydroxy-2-oxoglutarate aldolase: Sputcn32_1869.
* L-Asparagine <=> L-Aspartate. L-Asparagine + H2O <=> L-Aspartate + Ammonia (R00485, EC 3.5.1.1). Catalysed by L-asparaginase: Sputcn32_2079; L-asparaginase / beta-aspartyl-peptidase: Sputcn32_1898.
* L-Asparagine <=> L-Aspartate. ATP + L-Aspartate + L-Glutamine + H2O <=> AMP + Diphosphate + L-Asparagine + L-Glutamate (R00578, EC 6.3.5.4). Catalysed by asparagine synthase (glutamine-hydrolysing): Sputcn32_1592.
* ITP <=> IDP. ITP + H2O <=> IDP + Orthophosphate (R00719, EC 3.6.1.73). Catalysed by inosine/xanthosine triphosphatase: Sputcn32_0859.
* ITP <=> IMP. ITP + H2O <=> IMP + Diphosphate (R00720, EC 3.6.1.66). Catalysed by XTP/dITP diphosphohydrolase: Sputcn32_2692; nucleoside triphosphate diphosphatase: Sputcn32_2759.
* ITP <=> IDP. ATP + IDP <=> ADP + ITP (R00722, EC 2.7.4.6). Catalysed by nucleoside-diphosphate kinase: Sputcn32_2141.
* Ethanol <=> Acetaldehyde. Ethanol + NAD+ <=> Acetaldehyde + NADH + H+ (R00754, EC 1.1.1.1). Catalysed by S-(hydroxymethyl)glutathione dehydrogenase / alcohol dehydrogenase: Sputcn32_2174; acetaldehyde dehydrogenase / alcohol dehydrogenase: Sputcn32_1811; alcohol dehydrogenase: Sputcn32_1244.
* D-Ribose <=> D-Ribose 5-phosphate. ATP + D-Ribose <=> ADP + D-Ribose 5-phosphate (R01051, EC 2.7.1.15). Catalysed by ribokinase: Sputcn32_3179.
* ADP-ribose <=> D-Ribose 5-phosphate. ADP-ribose + H2O <=> AMP + D-Ribose 5-phosphate (R01054, EC 3.6.1.13, 3.6.1.-). Catalysed by ADP-ribose diphosphatase: Sputcn32_0769; ADP compounds hydrolase: Sputcn32_3549.
* Butanal <=> Butanoyl-CoA. Butanal + CoA + NAD+ <=> Butanoyl-CoA + NADH + H+ (R01172, EC 1.2.1.10). Catalysed by acetaldehyde dehydrogenase / alcohol dehydrogenase: Sputcn32_1811.
* O-Acetyl-L-homoserine <=> L-Homocysteine. O-Acetyl-L-homoserine + Hydrogen sulfide <=> L-Homocysteine + Acetate (R01287, EC 2.5.1.49). Catalysed by O-acetylhomoserine (thiol)-lyase: Sputcn32_0932.
* 5-Methylcytosine <=> Thymine. 5-Methylcytosine + H2O <=> Thymine + Ammonia (R01411, EC 3.5.4.1). Catalysed by cytosine/creatinine deaminase: Sputcn32_1204.
* D-Xylose <=> D-Xylonolactone. D-Xylose + NAD+ <=> D-Xylonolactone + NADH + H+ (R01429, EC 1.1.1.175). Catalysed by D-xylose 1-dehydrogenase: Sputcn32_2061.
* Cob(I)alamin <=> Cobamide coenzyme. ATP + Cob(I)alamin <=> Triphosphate + Cobamide coenzyme (R01492, EC 2.5.1.17). Catalysed by cob(I)alamin adenosyltransferase: Sputcn32_2957.
* Deoxycytidine <=> dCMP. dCMP + H2O <=> Deoxycytidine + Orthophosphate (R01664, EC 3.1.3.5, 3.1.3.89, 3.1.3.-). Catalysed by 5'-nucleotidase: Sputcn32_2657; 5'-nucleotidase: Sputcn32_1594; 5'/3'-nucleotidase: Sputcn32_2752; 5'-deoxynucleotidase: Sputcn32_1871; pyrimidine 5'-nucleotidase: Sputcn32_3620; 5'-nucleotidase / UDP-sugar diphosphatase: Sputcn32_2311.
* Pyridoxal <=> Pyridoxamine. Pyridoxamine + H2O + Oxygen <=> Pyridoxal + Ammonia + Hydrogen peroxide (R01710, EC 1.4.3.5). Catalysed by pyridoxamine 5'-phosphate oxidase: Sputcn32_1649.
* Pyridoxal <=> Pyridoxine. Pyridoxine + Oxygen <=> Pyridoxal + Hydrogen peroxide (R01711, EC 1.4.3.5). Catalysed by pyridoxamine 5'-phosphate oxidase: Sputcn32_1649.
* (R)-S-Lactoylglutathione <=> (R)-Lactate. (R)-S-Lactoylglutathione + H2O <=> Glutathione + (R)-Lactate (R01736, EC 3.1.2.6). Catalysed by hydroxyacylglutathione hydrolase: Sputcn32_1776, Sputcn32_2428.
* O-Acetyl-L-homoserine <=> L-Homoserine. Acetyl-CoA + L-Homoserine <=> CoA + O-Acetyl-L-homoserine (R01776, EC 2.3.1.31). Catalysed by homoserine O-succinyltransferase/O-acetyltransferase: Sputcn32_1395.
* D-Glucosamine <=> D-Glucosamine 6-phosphate. ATP + D-Glucosamine <=> ADP + D-Glucosamine 6-phosphate (R01961, EC 2.7.1.8). Catalysed by glucosamine kinase: Sputcn32_1076.
* O-Acetyl-L-homoserine <=> L-Homocysteine. O-Acetyl-L-homoserine + Thiosulfate + Thioredoxin + H+ <=> L-Homocysteine + Sulfite + Thioredoxin disulfide + Acetate (R02026). Catalysed by cystathionine gamma-synthase: Sputcn32_0616; O-acetylhomoserine (thiol)-lyase: Sputcn32_0932.
* Mannitol <=> D-Mannitol 1-phosphate. D-Mannitol 1-phosphate + H2O <=> Mannitol + Orthophosphate (R02167, EC 3.1.3.22). Catalysed by mannitol-1-/sugar-/sorbitol-6-/2-deoxyglucose-6-phosphatase: Sputcn32_3410.
* (S)-Lactaldehyde <=> Methylglyoxal. (S)-Lactaldehyde + NAD+ <=> Methylglyoxal + NADH + H+ (R10715, EC 1.1.1.6). Catalysed by glycerol dehydrogenase: Sputcn32_2945.
* Arachidonate <=> Phosphatidylcholine. Phosphatidylcholine + H2O <=> 1-Acyl-sn-glycero-3-phosphocholine + Arachidonate (R01317, EC 3.1.1.4). Catalysed by phospholipase A1/A2: Sputcn32_3045.
* Nicotinamide-beta-riboside <=> Nicotinamide. Nicotinamide-beta-riboside + Orthophosphate <=> Nicotinamide + alpha-D-Ribose 1-phosphate (R02294, EC 2.4.2.1). Catalysed by purine-nucleoside phosphorylase: Sputcn32_1657, Sputcn32_2819.
* Nicotinamide-beta-riboside <=> Nicotinamide D-ribonucleotide. Nicotinamide D-ribonucleotide + H2O <=> Nicotinamide-beta-riboside + Orthophosphate (R02323, EC 3.1.3.5). Catalysed by 5'-nucleotidase: Sputcn32_2657; 5'-nucleotidase: Sputcn32_1594; 5'/3'-nucleotidase: Sputcn32_2752; 5'-nucleotidase / UDP-sugar diphosphatase: Sputcn32_2311.
* Nicotinamide D-ribonucleotide <=> NAD+. NAD+ + H2O <=> AMP + Nicotinamide D-ribonucleotide (R00103, EC 3.6.1.9). Catalysed by nucleoside triphosphate diphosphatase: Sputcn32_2759.
* Nicotinamide D-ribonucleotide <=> NAD+. ATP + Nicotinamide D-ribonucleotide <=> Diphosphate + NAD+ (R00137, EC 2.7.7.18). Catalysed by nicotinate-nucleotide adenylyltransferase: Sputcn32_2866.
* Nicotinamide D-ribonucleotide <=> Nicotinamide. Nicotinamide D-ribonucleotide + Diphosphate <=> Nicotinamide + 5-Phospho-alpha-D-ribose 1-diphosphate (R01271, EC 2.4.2.12). Catalysed by nicotinamide phosphoribosyltransferase: Sputcn32_2326.
* Nicotinamide D-ribonucleotide <=> Nicotinate D-ribonucleotide. Nicotinamide D-ribonucleotide + H2O <=> Nicotinate D-ribonucleotide + Ammonia (R02322, EC 3.5.1.42). Catalysed by nicotinamide-nucleotide amidase: Sputcn32_3720.
* Propane-1-ol <=> Propanal. Propane-1-ol + NAD+ <=> Propanal + NADH + H+ (R02377, EC 1.1.1.202). Catalysed by 1-propanol dehydrogenase: Sputcn32_0198.
* Deoxycytidine <=> Deoxyuridine. Deoxycytidine + H2O <=> Deoxyuridine + Ammonia (R02485, EC 3.5.4.5). Catalysed by cytidine deaminase: Sputcn32_1568.
* Deoxyuridine <=> dUMP. ATP + Deoxyuridine <=> ADP + dUMP (R02099, EC 2.7.1.21). Catalysed by thymidine kinase: Sputcn32_2506.
* Deoxyuridine <=> dUMP. dUMP + H2O <=> Deoxyuridine + Orthophosphate (R02102, EC 3.1.3.5, 3.1.3.89, 3.1.3.-). Catalysed by 5'-nucleotidase: Sputcn32_2657; 5'-nucleotidase: Sputcn32_1594; 5'/3'-nucleotidase: Sputcn32_2752; 5'-deoxynucleotidase: Sputcn32_1871; pyrimidine 5'-nucleotidase: Sputcn32_3620; 5'-nucleotidase / UDP-sugar diphosphatase: Sputcn32_2311.
* Deoxyuridine <=> Uracil. Deoxyuridine + Orthophosphate <=> Uracil + 2-Deoxy-D-ribose 1-phosphate (R02484, EC 2.4.2.3, 2.4.2.4, 2.4.2.1). Catalysed by uridine phosphorylase: Sputcn32_0543, Sputcn32_3488; thymidine phosphorylase: Sputcn32_2821; purine-nucleoside phosphorylase: Sputcn32_1657, Sputcn32_2819.
* (R)-S-Lactoylglutathione <=> Methylglyoxal. (R)-S-Lactoylglutathione <=> Glutathione + Methylglyoxal (R02530, EC 4.4.1.5). Catalysed by lactoylglutathione lyase: Sputcn32_2101.
* beta-D-Fructose 6-phosphate <=> alpha-D-Glucose 6-phosphate. alpha-D-Glucose 6-phosphate <=> beta-D-Fructose 6-phosphate (R02740, EC 5.3.1.9). Catalysed by glucose-6-phosphate isomerase: Sputcn32_1048.
* 2-Deoxy-D-ribose 1-phosphate <=> 2-Deoxy-D-ribose 5-phosphate (R02749, EC 5.4.2.7). Catalysed by phosphopentomutase: Sputcn32_2820.
* 2-Deoxy-D-ribose 5-phosphate <=> D-Glyceraldehyde 3-phosphate. 2-Deoxy-D-ribose 5-phosphate <=> D-Glyceraldehyde 3-phosphate + Acetaldehyde (R01066, EC 4.1.2.4). Catalysed by deoxyribose-phosphate aldolase: Sputcn32_2822.
* 2-Deoxy-D-ribose 5-phosphate <=> Deoxyribose. 2-Deoxy-D-ribose 5-phosphate + ADP <=> Deoxyribose + ATP (R02750, EC 2.7.1.15). Catalysed by ribokinase: Sputcn32_3179.
* 3-Oxoacyl-[acyl-carrier protein] <=> (3R)-3-Hydroxyacyl-[acyl-carrier protein]. (3R)-3-Hydroxyacyl-[acyl-carrier protein] + NADP+ <=> 3-Oxoacyl-[acyl-carrier protein] + NADPH + H+ (R02767, EC 1.1.1.100). Catalysed by 3-oxoacyl-[acyl-carrier protein] reductase: Sputcn32_0112, Sputcn32_0432, Sputcn32_1403, Sputcn32_1582, Sputcn32_2622.
* (3R)-3-Hydroxyacyl-[acyl-carrier protein] <=> trans-2,3-Dehydroacyl-[acyl-carrier protein]. (3R)-3-Hydroxyacyl-[acyl-carrier protein] <=> trans-2,3-Dehydroacyl-[acyl-carrier protein] + H2O (R10208, EC 4.2.1.59). Catalysed by 3-hydroxyacyl-[acyl-carrier protein] dehydratase / trans-2-decenoyl-[acyl-carrier protein] isomerase: Sputcn32_1637; 3-hydroxyacyl-[acyl-carrier-protein] dehydratase: Sputcn32_1359.
* UDP-N-acetylmuramoyl-L-alanine <=> UDP-N-acetylmuramoyl-L-alanyl-D-glutamate. ATP + UDP-N-acetylmuramoyl-L-alanine + D-Glutamate <=> ADP + Orthophosphate + UDP-N-acetylmuramoyl-L-alanyl-D-glutamate (R02783, EC 6.3.2.9). Catalysed by UDP-N-acetylmuramoylalanine--D-glutamate ligase: Sputcn32_0485.
* UDP-N-acetylmuramoyl-L-alanyl-gamma-D-glutamyl-L-lysine <=> UDPMurNAc(oyl-L-Ala-D-gamma-Glu-L-Lys-D-Ala-D-Ala). ATP + UDP-N-acetylmuramoyl-L-alanyl-gamma-D-glutamyl-L-lysine + D-Alanyl-D-alanine <=> ADP + Orthophosphate + UDPMurNAc(oyl-L-Ala-D-gamma-Glu-L-Lys-D-Ala-D-Ala) (R04573, EC 6.3.2.10). Catalysed by UDP-N-acetylmuramoyl-tripeptide--D-alanyl-D-alanine ligase: Sputcn32_0483.
* UDPMurNAc(oyl-L-Ala-D-gamma-Glu-L-Lys-D-Ala-D-Ala) <=> MurAc(oyl-L-Ala-D-gamma-Glu-L-Lys-D-Ala-D-Ala)-diphospho-undecaprenol. UDPMurNAc(oyl-L-Ala-D-gamma-Glu-L-Lys-D-Ala-D-Ala) + di-trans,poly-cis-Undecaprenyl phosphate <=> UMP + MurAc(oyl-L-Ala-D-gamma-Glu-L-Lys-D-Ala-D-Ala)-diphospho-undecaprenol (R05629, EC 2.7.8.13). Catalysed by phospho-N-acetylmuramoyl-pentapeptide-transferase: Sputcn32_0484.
* MurAc(oyl-L-Ala-D-gamma-Glu-L-Lys-D-Ala-D-Ala)-diphospho-undecaprenol <=> Undecaprenyl-diphospho-N-acetylmuramoyl-(N-acetylglucosamine)-L-alanyl-gamma-D-glutamyl-L-lysyl-D-alanyl-D-alanine. MurAc(oyl-L-Ala-D-gamma-Glu-L-Lys-D-Ala-D-Ala)-diphospho-undecaprenol + UDP-N-acetyl-alpha-D-glucosamine <=> Undecaprenyl-diphospho-N-acetylmuramoyl-(N-acetylglucosamine)-L-alanyl-gamma-D-glutamyl-L-lysyl-D-alanyl-D-alanine + UDP (R05662, EC 2.4.1.227). Catalysed by UDP-N-acetylglucosamine--N-acetylmuramyl-(pentapeptide) pyrophosphoryl-undecaprenol N-acetylglucosamine transferase: Sputcn32_0487.
* XTP <=> Xanthosine 5'-phosphate. XTP + H2O <=> Xanthosine 5'-phosphate + Diphosphate (R02720, EC 3.6.1.66). Catalysed by XTP/dITP diphosphohydrolase: Sputcn32_2692.
* Pantetheine <=> Pantetheine 4'-phosphate. ATP + Pantetheine <=> ADP + Pantetheine 4'-phosphate (R02971, EC 2.7.1.33). Catalysed by type I pantothenate kinase: Sputcn32_3774.
* Leukotriene B4 <=> Leukotriene A4. Leukotriene A4 + H2O <=> Leukotriene B4 (R03057, EC 3.3.2.6). Catalysed by leukotriene-A4 hydrolase: Sputcn32_1299, Sputcn32_2314.
* UDP-N-acetylmuramoyl-L-alanine <=> UDP-N-acetylmuramate. ATP + UDP-N-acetylmuramate + L-Alanine <=> ADP + Orthophosphate + UDP-N-acetylmuramoyl-L-alanine (R03193, EC 6.3.2.8). Catalysed by UDP-N-acetylmuramate--alanine ligase: Sputcn32_0488.
* O-Acetyl-L-homoserine <=> L-Cystathionine. O-Acetyl-L-homoserine + L-Cysteine <=> L-Cystathionine + Acetate (R03217, EC 2.5.1.48). Catalysed by cystathionine gamma-synthase: Sputcn32_0616.
* 2',3'-Cyclic AMP <=> 3'-AMP. 2',3'-Cyclic AMP + H2O <=> 3'-AMP (R03537, EC 3.1.4.16). Catalysed by 2',3'-cyclic-nucleotide 2'-phosphodiesterase / 3'-nucleotidase: Sputcn32_1611.
* 3'-AMP <=> Adenosine. 3'-AMP + H2O <=> Adenosine + Orthophosphate (R01562, EC 3.1.3.6). Catalysed by 2',3'-cyclic-nucleotide 2'-phosphodiesterase / 3'-nucleotidase: Sputcn32_1611; 5'/3'-nucleotidase: Sputcn32_2752.
* 2',3'-Cyclic UMP <=> 3'-UMP. 2',3'-Cyclic UMP + H2O <=> 3'-UMP (R03538, EC 3.1.4.16). Catalysed by 2',3'-cyclic-nucleotide 2'-phosphodiesterase / 3'-nucleotidase: Sputcn32_1611.
* 3'-UMP <=> Uridine. 3'-UMP + H2O <=> Uridine + Orthophosphate (R01877, EC 3.1.3.6). Catalysed by 2',3'-cyclic-nucleotide 2'-phosphodiesterase / 3'-nucleotidase: Sputcn32_1611; 5'/3'-nucleotidase: Sputcn32_2752.
* Carbamate <=> Carbamoyl phosphate. ATP + Carbamate <=> ADP + Carbamoyl phosphate (R01395, EC 6.3.5.5). Catalysed by carbamoyl-phosphate synthase large subunit: Sputcn32_2939; carbamoyl-phosphate synthase small subunit: Sputcn32_2940.
* L-Selenocysteine <=> L-Alanine + Hydrogen selenide. L-Selenocysteine + Reduced acceptor <=> Hydrogen selenide + L-Alanine + Acceptor (R03599, EC 4.4.1.16). Catalysed by cysteine desulfurase / selenocysteine lyase: Sputcn32_0840.
* Hydrogen selenide <=> Selenophosphoric acid. ATP + Hydrogen selenide + H2O <=> AMP + Selenophosphoric acid + Orthophosphate (R03595, EC 2.7.9.3). Catalysed by selenide, water dikinase: Sputcn32_3543.
* Linoleate <=> Phosphatidylcholine. Phosphatidylcholine + H2O <=> 1-Acyl-sn-glycero-3-phosphocholine + Linoleate (R07064, EC 3.1.1.4). Catalysed by phospholipase A1/A2: Sputcn32_3045.
* Glutaminyl-tRNA <=> L-Glutamine. ATP + L-Glutamine + tRNA(Gln) <=> AMP + Diphosphate + Glutaminyl-tRNA (R03652, EC 6.1.1.18). Catalysed by glutaminyl-tRNA synthetase: Sputcn32_1482.
* 2',3'-Cyclic CMP <=> 3'-CMP. 2',3'-Cyclic CMP + H2O <=> 3'-CMP (R03929, EC 3.1.4.16). Catalysed by 2',3'-cyclic-nucleotide 2'-phosphodiesterase / 3'-nucleotidase: Sputcn32_1611.
* 3'-CMP <=> Cytidine. 3'-CMP + H2O <=> Cytidine + Orthophosphate (R02370, EC 3.1.3.6). Catalysed by 2',3'-cyclic-nucleotide 2'-phosphodiesterase / 3'-nucleotidase: Sputcn32_1611; 5'/3'-nucleotidase: Sputcn32_2752.
* 3-Hydroxyisovaleryl-CoA <=> 3-Methylcrotonyl-CoA. 3-Hydroxyisovaleryl-CoA <=> 3-Methylcrotonyl-CoA + H2O (R04137, EC 4.2.1.17). Catalysed by 3-hydroxyacyl-CoA dehydrogenase / enoyl-CoA hydratase / 3-hydroxybutyryl-CoA epimerase: Sputcn32_2459; 3-hydroxyacyl-CoA dehydrogenase / enoyl-CoA hydratase / 3-hydroxybutyryl-CoA epimerase / enoyl-CoA isomerase: Sputcn32_0013.
* Globoside <=> alpha-D-Galactosyl-(1->4)-beta-D-galactosyl-(1->4)-beta-D-glucosyl-(1<->1)-ceramide. alpha-D-Galactosyl-(1->4)-beta-D-galactosyl-(1->4)-beta-D-glucosyl-(1<->1)-ceramide + N-Acetyl-D-galactosamine <=> Globoside + H2O (R04184, EC 3.2.1.52). Catalysed by hexosaminidase: Sputcn32_1075.
* (2S,3S)-3-Hydroxy-2-methylbutanoyl-CoA <=> 2-Methylacetoacetyl-CoA. (2S,3S)-3-Hydroxy-2-methylbutanoyl-CoA + NAD+ <=> 2-Methylacetoacetyl-CoA + NADH + H+ (R04203, EC 1.1.1.35). Catalysed by 3-hydroxyacyl-CoA dehydrogenase / enoyl-CoA hydratase / 3-hydroxybutyryl-CoA epimerase: Sputcn32_2459; 3-hydroxyacyl-CoA dehydrogenase / enoyl-CoA hydratase / 3-hydroxybutyryl-CoA epimerase / enoyl-CoA isomerase: Sputcn32_0013.
* (2S,3S)-3-Hydroxy-2-methylbutanoyl-CoA <=> 2-Methylbut-2-enoyl-CoA. (2S,3S)-3-Hydroxy-2-methylbutanoyl-CoA <=> 2-Methylbut-2-enoyl-CoA + H2O (R04204, EC 4.2.1.17). Catalysed by 3-hydroxyacyl-CoA dehydrogenase / enoyl-CoA hydratase / 3-hydroxybutyryl-CoA epimerase: Sputcn32_2459; 3-hydroxyacyl-CoA dehydrogenase / enoyl-CoA hydratase / 3-hydroxybutyryl-CoA epimerase / enoyl-CoA isomerase: Sputcn32_0013.
* N-Acetyl-D-galactosaminyl-(N-acetylneuraminyl)-D-galactosyl-D-glucosylceramide <=> GM3. N-Acetyl-D-galactosaminyl-(N-acetylneuraminyl)-D-galactosyl-D-glucosylceramide + H2O <=> GM3 + N-Acetyl-D-galactosamine (R04586, EC 3.2.1.52). Catalysed by hexosaminidase: Sputcn32_1075.
* L-Selenocysteine <=> L-Selenocystathionine. O-Phosphorylhomoserine + L-Selenocysteine <=> L-Selenocystathionine + Orthophosphate (R04944, EC 2.5.1.48). Catalysed by cystathionine gamma-synthase: Sputcn32_0616.
* L-Selenocystathionine <=> Selenohomocysteine. L-Selenocystathionine + H2O <=> Selenohomocysteine + Ammonia + Pyruvate (R04941, EC 4.4.1.13). Catalysed by cysteine-S-conjugate beta-lyase: Sputcn32_1736.
* Selenohomocysteine <=> L-Selenomethionine. Selenohomocysteine + 5-Methyltetrahydropteroyltri-L-glutamate <=> L-Selenomethionine + Tetrahydropteroyltri-L-glutamate (R09365, EC 2.1.1.13, 2.1.1.14). Catalysed by 5-methyltetrahydrofolate--homocysteine methyltransferase: Sputcn32_2965; 5-methyltetrahydropteroyltriglutamate--homocysteine methyltransferase: Sputcn32_2762, Sputcn32_3172.
* L-Selenomethionine <=> Methaneselenol. L-Selenomethionine + H2O <=> Methaneselenol + Ammonia + 2-Oxobutanoate (R04770, EC 4.4.1.11). Catalysed by methionine-gamma-lyase: Sputcn32_0729, Sputcn32_1507.
* L-Selenomethionine <=> Selenomethionyl-tRNA(Met). ATP + L-Selenomethionine + tRNA(Met) <=> AMP + Diphosphate + Selenomethionyl-tRNA(Met) (R04773, EC 6.1.1.10). Catalysed by methionyl-tRNA synthetase: Sputcn32_2220.
* L-Selenocysteine <=> L-Selenocystathionine. O-Succinyl-L-homoserine + L-Selenocysteine <=> L-Selenocystathionine + Succinate (R04946, EC 2.5.1.48). Catalysed by cystathionine gamma-synthase: Sputcn32_0616.
* GA2 <=> Lactosylceramide. GA2 + H2O <=> Lactosylceramide + N-Acetyl-D-galactosamine (R03492, EC 3.2.1.52). Catalysed by hexosaminidase: Sputcn32_1075.
* 2',3'-Cyclic GMP <=> Guanosine 3'-phosphate. 2',3'-Cyclic GMP + H2O <=> Guanosine 3'-phosphate (R05135, EC 3.1.4.16). Catalysed by 2',3'-cyclic-nucleotide 2'-phosphodiesterase / 3'-nucleotidase: Sputcn32_1611.
* Guanosine 3'-phosphate <=> Guanosine. Guanosine 3'-phosphate + H2O <=> Guanosine + Orthophosphate (R02148, EC 3.1.3.6). Catalysed by 2',3'-cyclic-nucleotide 2'-phosphodiesterase / 3'-nucleotidase: Sputcn32_1611; 5'/3'-nucleotidase: Sputcn32_2752.
* trans-3-Chloroallyl aldehyde <=> trans-3-Chloro-2-propene-1-ol. trans-3-Chloro-2-propene-1-ol + NAD+ <=> trans-3-Chloroallyl aldehyde + NADH + H+ (R05233, EC 1.1.1.1). Catalysed by S-(hydroxymethyl)glutathione dehydrogenase / alcohol dehydrogenase: Sputcn32_2174; acetaldehyde dehydrogenase / alcohol dehydrogenase: Sputcn32_1811; alcohol dehydrogenase: Sputcn32_1244.
* cis-3-Chloroallyl aldehyde <=> cis-3-Chloro-2-propene-1-ol. cis-3-Chloro-2-propene-1-ol + NAD+ <=> cis-3-Chloroallyl aldehyde + NADH + H+ (R05234, EC 1.1.1.1). Catalysed by S-(hydroxymethyl)glutathione dehydrogenase / alcohol dehydrogenase: Sputcn32_2174; acetaldehyde dehydrogenase / alcohol dehydrogenase: Sputcn32_1811; alcohol dehydrogenase: Sputcn32_1244.
* cis-2-Chloro-4-carboxymethylenebut-2-en-1,4-olide <=> 2-Chloromaleylacetate. cis-2-Chloro-4-carboxymethylenebut-2-en-1,4-olide + H2O <=> 2-Chloromaleylacetate (R05511, EC 3.1.1.45). Catalysed by carboxymethylenebutenolidase: Sputcn32_0903.
* Reduced riboflavin <=> Riboflavin. Reduced riboflavin + NADP+ <=> Riboflavin + NADPH + H+ (R05707, EC 1.5.1.41). Catalysed by NAD(P)H-flavin reductase: Sputcn32_3353.
* L-Allothreonine <=> Glycine. L-Allothreonine <=> Glycine + Acetaldehyde (R06171, EC 4.1.2.48). Catalysed by threonine aldolase: Sputcn32_2673.
* 1-(1-Alkenyl)-sn-glycero-3-phosphoethanolamine <=> O-1-Alk-1-enyl-2-acyl-sn-glycero-3-phosphoethanolamine. O-1-Alk-1-enyl-2-acyl-sn-glycero-3-phosphoethanolamine + H2O <=> 1-(1-Alkenyl)-sn-glycero-3-phosphoethanolamine + Carboxylate (R07379, EC 3.1.1.4). Catalysed by phospholipase A1/A2: Sputcn32_3045.
* 4-Fluoromuconolactone <=> 2-Maleylacetate. 4-Fluoromuconolactone + H2O <=> 2-Maleylacetate + Hydrofluoric acid (R08121, EC 3.1.1.45). Catalysed by carboxymethylenebutenolidase: Sputcn32_0903.
* Reduced riboflavin <=> Riboflavin. Reduced riboflavin + NAD+ <=> Riboflavin + NADH + H+ (R09750, EC 1.5.1.41). Catalysed by NAD(P)H-flavin reductase: Sputcn32_3353.
* Propane-1,2-diol <=> Hydroxyacetone. Propane-1,2-diol + NAD+ <=> Hydroxyacetone + NADH + H+ (R10717, EC 1.1.1.6). Catalysed by glycerol dehydrogenase: Sputcn32_2945.
* (S)-2-Aminobutanoate <=> 2-Oxobutanoate. (S)-2-Aminobutanoate + 2-Oxoglutarate <=> 2-Oxobutanoate + L-Glutamate (R10991, EC 2.6.1.42). Catalysed by branched-chain amino acid aminotransferase: Sputcn32_3649.
* (S)-2-Aminobutanoate <=> gamma-L-Glutamyl-L-2-aminobutyrate. ATP + L-Glutamate + (S)-2-Aminobutanoate <=> ADP + Orthophosphate + gamma-L-Glutamyl-L-2-aminobutyrate (R10993, EC 6.3.2.2). Catalysed by glutamate---cysteine ligase: Sputcn32_1036.
* gamma-L-Glutamyl-L-2-aminobutyrate <=> Ophthalmate. ATP + gamma-L-Glutamyl-L-2-aminobutyrate + Glycine <=> ADP + Orthophosphate + Ophthalmate (R10994, EC 6.3.2.3). Catalysed by glutathione synthase: Sputcn32_3162; glutathione synthase: Sputcn32_1216, Sputcn32_3824.
* H. pylori KDO2-lipid IVA <=> Stearoyl-KDO2-lipid IVA. Octadecanoyl-[acyl-carrier protein] + H. pylori KDO2-lipid IVA <=> Stearoyl-KDO2-lipid IVA + Acyl-carrier protein (R12193, EC 2.3.1.-). Catalysed by Kdo2-lipid IVA lauroyltransferase/acyltransferase: Sputcn32_3070.
* Acyl-[acyl-carrier protein] <=> Acyl phosphate. Acyl-[acyl-carrier protein] + Orthophosphate <=> Acyl phosphate + Acyl-carrier protein (R12240, EC 2.3.1.274). Catalysed by phosphate acyltransferase: Sputcn32_1579.
* N1-Hydroxy-N1-succinylputrescine <=> Pre-putrebactin. ATP + 2 N1-Hydroxy-N1-succinylputrescine <=> AMP + Diphosphate + Pre-putrebactin (R13315, EC 6.3.2.63). Catalysed by putrebactin synthase: Sputcn32_2413.
* Acyl-[acyl-carrier protein] + Malonyl-[acyl-carrier protein] <=> 3-Oxoacyl-[acyl-carrier protein] + CO2 + Acyl-carrier protein (R02768, EC 2.3.1.179, 2.3.1.41). Catalysed by 3-oxoacyl-[acyl-carrier-protein] synthase I: Sputcn32_0434, Sputcn32_2445; 3-oxoacyl-[acyl-carrier-protein] synthase II: Sputcn32_0431, Sputcn32_1584.

Other genes on the map
* Sputcn32_1959: cytochrome c oxidase, cbb3-type, subunit I [K00404; EC 7.1.1.9]
* Sputcn32_1958: cytochrome c oxidase, cbb3-type, subunit II [K00405]
* Sputcn32_1956: cytochrome c oxidase, cbb3-type, subunit III [K00406]
* Sputcn32_1957: Cbb3-type cytochrome oxidase component [K00407]
* Sputcn32_3276: ubiquinol-cytochrome c reductase, iron-sulfur subunit [K00411; EC 7.1.1.8]
* Sputcn32_3275: Cytochrome b/b6, N-terminal domain [K00412]
* Sputcn32_3274: cytochrome c1 [K00413]
* Sputcn32_2639: cyd operon protein YbgT [K00424; EC 7.1.1.7]
* Sputcn32_3542: Delta-9 acyl-phospholipid desaturase [K00507; EC 1.14.19.1]
* Sputcn32_3962: ATP synthase F0, A subunit [K02108]
* Sputcn32_3960: ATP synthase F0, B subunit [K02109]
* Sputcn32_3961: ATP synthase F0, C subunit [K02110]
* Sputcn32_3958: ATP synthase F1, alpha subunit [K02111; EC 7.1.2.2, 7.2.2.1]
* Sputcn32_3956: ATP synthase F1, beta subunit [K02112; EC 7.1.2.2, 7.2.2.1]
* Sputcn32_3959: ATP synthase F1, delta subunit [K02113]
* Sputcn32_3955: ATP synthase F1, epsilon subunit [K02114]
* Sputcn32_3957: ATP synthase F1, gamma subunit [K02115]
* Sputcn32_3784: cytochrome c oxidase assembly protein CtaG/Cox11 [K02258]
* Sputcn32_3783: Cytochrome-c oxidase [K02274; EC 7.1.1.9]
* Sputcn32_3782: cytochrome c oxidase, subunit II [K02275; EC 7.1.1.9]
* Sputcn32_3785: cytochrome c oxidase, subunit III [K02276; EC 7.1.1.9]
* Sputcn32_3860: cytochrome c oxidase, subunit III [K02299]
* Sputcn32_3861: cytochrome C oxidase subunit IV [K02300]
* Sputcn32_0481: peptidoglycan synthetase FtsI [K03587; EC 3.4.16.4]
* Sputcn32_3061: monofunctional biosynthetic peptidoglycan transglycosylase [K03814; EC 2.4.99.28]
* Sputcn32_1072: NADH dehydrogenase [K03885; EC 1.6.5.9]
* Sputcn32_1242: FAD-dependent pyridine nucleotide-disulphide oxidoreductase [K03885; EC 1.6.5.9]
* Sputcn32_0656: penicillin-binding protein 1B [K05365; EC 2.4.99.28, 3.4.16.4]
* Sputcn32_3712: penicillin-binding protein, 1A family [K05366; EC 2.4.99.28, 3.4.16.4]
* Sputcn32_2869: peptidoglycan glycosyltransferase [K05515; EC 3.4.16.4]
* Sputcn32_2873: Serine-type D-Ala-D-Ala carboxypeptidase [K07258; EC 3.4.16.4]
* Sputcn32_2034: D-alanyl-D-alanine carboxypeptidase/D-alanyl-D-alanine-endopeptidase [K07259; EC 3.4.16.4, 3.4.21.-]
* Sputcn32_2804: sterol-binding domain protein [K24843]
* Sputcn32_2412: siderophore biosynthesis protein, putative [K28697; EC 2.3.1.-]

Modules complete in this genome
* Valine/isoleucine biosynthesis, pyruvate => valine / 2-oxobutanoate => isoleucine (M00019)
* Serine biosynthesis, glycerate-3P => serine (M00020)
* Cysteine biosynthesis, serine => cysteine (M00021)
* Shikimate pathway, phosphoenolpyruvate + erythrose-4P => chorismate (M00022)
* Tryptophan biosynthesis, chorismate => tryptophan (M00023)
* Phenylalanine biosynthesis, chorismate => phenylpyruvate => phenylalanine (M00024)
* Tyrosine biosynthesis, chorismate => HPP => tyrosine (M00025)
* Riboflavin biosynthesis, plants and bacteria, GTP => riboflavin/FMN/FAD (M00125)
* Tetrahydrofolate biosynthesis, GTP => THF (M00126)
* Fumarate reductase, prokaryotes (M00150)
* Histidine biosynthesis, PRPP => histidine (M00026)
* Thiamine biosynthesis, prokaryotes, AIR (+ DXP/tyrosine) => TMP/TPP (M00127)
* De novo purine biosynthesis, PRPP + glutamine => IMP (M00048)
* Adenine ribonucleotide biosynthesis, IMP => ADP,ATP (M00049)
* Guanine ribonucleotide biosynthesis, IMP => GDP,GTP (M00050)
* Pyrimidine ribonucleotide biosynthesis, UMP => UDP/UTP,CDP/CTP (M00052)
* Cytochrome c oxidase, cbb3-type (M00156)
* Deoxyribonucleotide biosynthesis, ADP/GDP/CDP/UDP => dATP/dGTP/dCTP/dUTP (M00053)
* Leucine degradation, leucine => acetoacetate + acetyl-CoA (M00036)
* beta-Oxidation, acyl-CoA synthesis (M00086)
* KDO2-lipid A biosynthesis, Raetz pathway, LpxL-LpxM type (M00060)
* CMP-KDO biosynthesis, ribulose-5P => CMP-KDO (M00063)
* C1-unit interconversion, prokaryotes (M00140)
* Cytochrome bd ubiquinol oxidase (M00153)
* Tyrosine degradation, tyrosine => homogentisate (M00044)
* Histidine degradation, histidine => N-formiminoglutamate => glutamate (M00045)
* Succinate dehydrogenase, prokaryotes (M00149)
* Citrate cycle, first carbon oxidation, oxaloacetate => 2-oxoglutarate (M00010)
* Citrate cycle, second carbon oxidation, 2-oxoglutarate => oxaloacetate (M00011)
* Glyoxylate cycle (M00012)
* Glycolysis, core module involving three-carbon compounds (M00002)
* Gluconeogenesis, oxaloacetate => fructose-6P (M00003)
* Pentose phosphate pathway (Pentose phosphate cycle) (M00004)
* PRPP biosynthesis, ribose-5P => PRPP (M00005)
* Pentose phosphate pathway, oxidative phase, glucose-6P => ribulose-5P (M00006)
* NAD biosynthesis, aspartate => quinolinate => NAD (M00115)
* Menaquinone biosynthesis, chorismate (+ polyprenyl-PP) => menaquinol (M00116)
* Ubiquinone biosynthesis, prokaryotes, chorismate (+ polyprenyl-PP) => ubiquinol (M00117)
* Glutathione biosynthesis, glutamate => glutathione (M00118)
* Pentose phosphate pathway, non-oxidative phase, fructose-6P => ribose-5P (M00007)
* Entner-Doudoroff pathway, glucose-6P => glyceraldehyde-3P + pyruvate (M00008)
* Citrate cycle (TCA cycle, Krebs cycle) (M00009)
* Proline biosynthesis, glutamate => proline (M00015)
* Lysine biosynthesis, succinyl-DAP pathway, aspartate => lysine (M00016)
* Methionine biosynthesis, aspartate => homoserine => methionine (M00017)
* Threonine biosynthesis, aspartate => homoserine => threonine (M00018)
* Coenzyme A biosynthesis, pantothenate => CoA (M00120)
* Heme biosynthesis, plants and bacteria, glutamate => heme (M00121)
* Cobalamin biosynthesis, cobyrinate a,c-diamide => cobalamin (M00122)
* Biotin biosynthesis, pimeloyl-ACP/CoA => biotin (M00123)
* Pyridoxal phosphate biosynthesis, erythrose-4P => pyridoxal-P (M00124)
* Assimilatory sulfate reduction, sulfate => H2S (M00176)
* Cytochrome bc1 complex respiratory unit (M00151)
* Cytochrome c oxidase, prokaryotes (M00155)
* Glycine cleavage system (M00621)
* Cytochrome o ubiquinol oxidase (M00417)
* Isoleucine biosynthesis, threonine => 2-oxobutanoate => isoleucine (M00570)
* F-type ATPase, prokaryotes and chloroplasts (M00157)
* Phosphate acetyltransferase-acetate kinase pathway, acetyl-CoA => acetate (M00579)
* Leucine biosynthesis, 2-oxoisovalerate => 2-oxoisocaproate (M00432)
* Fatty acid biosynthesis, elongation (M00083)
* CAM (Crassulacean acid metabolism), dark (M00168)
* Pyruvate oxidation, pyruvate => acetyl-CoA (M00307)
* beta-Oxidation (M00087)
* Phosphatidylethanolamine (PE) biosynthesis, PA => PS => PE (M00093)
* Arginine biosynthesis, ornithine => arginine (M00844)
* dTDP-L-Rha biosynthesis, Glc-1P => dTDP-L-Rha (M00793)
* Glycogen biosynthesis, glucose-1P => glycogen/starch (M00854)
* Lipoic acid biosynthesis, plants and bacteria, octanoyl-ACP => dihydrolipoyl-E2/H (M00881)
* Molybdenum cofactor biosynthesis, GTP => molybdenum cofactor (M00880)
* Pyrimidine deoxyribonucleotide biosynthesis, UDP => dTTP (M00938)
* Proline degradation, proline => glutamate (M00970)
* UDP-GlcNAc biosynthesis, prokaryotes, Fru-6P => UDP-GlcNAc (M00909)
* Ubiquinone biosynthesis, O2-independent, prokaryotes, chorismate (+ polyprenyl-PP) => ubiquinol (M00989)
* UDP-MurNAc biosynthesis, Fru-6P => UDP-MurNAc (M00995)
* Putrebactin biosynthesis, putrescine => putrebactin (M01055)
* UDP-MurNAc biosynthesis, anhMurNAc => UDP-MurNAc (M00996)
* UDP-Galf biosynthesis, UDP-Glc => UDP-Galf (M01004)
* Methylcitrate cycle (M00982)

Related pathways
* Glycolysis / Gluconeogenesis; Citrate cycle (TCA cycle); Pentose phosphate pathway; Pentose and glucuronate interconversions; Fructose and mannose metabolism; Galactose metabolism; Ascorbate and aldarate metabolism; Fatty acid biosynthesis; Fatty acid degradation; Mycolic acid biosynthesis; Ubiquinone and other terpenoid-quinone biosynthesis; Oxidative phosphorylation; Arginine biosynthesis; Purine metabolism; Pyrimidine metabolism; Alanine, aspartate and glutamate metabolism; Glycine, serine and threonine metabolism; Monobactam biosynthesis; Cysteine and methionine metabolism; Valine, leucine and isoleucine degradation; Valine, leucine and isoleucine biosynthesis; Lysine biosynthesis; Lysine degradation; Arginine and proline metabolism; Carbapenem biosynthesis; Histidine metabolism; Tyrosine metabolism; Phenylalanine metabolism; Chlorocyclohexane and chlorobenzene degradation; Benzoate degradation; Fluorobenzoate degradation; Tryptophan metabolism; Phenylalanine, tyrosine and tryptophan biosynthesis; Novobiocin biosynthesis; beta-Alanine metabolism; Taurine and hypotaurine metabolism; Selenocompound metabolism; Cyanoamino acid metabolism; D-Amino acid metabolism; Glutathione metabolism; Starch and sucrose metabolism; Other glycan degradation; Amino sugar and nucleotide sugar metabolism; Streptomycin biosynthesis; Polyketide sugar unit biosynthesis; Acarbose and validamycin biosynthesis; Lipopolysaccharide biosynthesis; Biosynthesis of various nucleotide sugars; Exopolysaccharide biosynthesis; Peptidoglycan biosynthesis; Teichoic acid biosynthesis; Glycerolipid metabolism; Inositol phosphate metabolism; Glycerophospholipid metabolism; Ether lipid metabolism; Arachidonic acid metabolism; alpha-Linolenic acid metabolism; Sphingolipid metabolism; Pyruvate metabolism; Toluene degradation; Chloroalkane and chloroalkene degradation; Naphthalene degradation; Aminobenzoate degradation; Glyoxylate and dicarboxylate metabolism; Nitrotoluene degradation; Propanoate metabolism; Styrene degradation; Butanoate metabolism; C5-Branched dibasic acid metabolism; One carbon pool by folate; Methane metabolism; Carbon fixation by Calvin cycle; Other carbon fixation pathways; Thiamine metabolism; Riboflavin metabolism; Vitamin B6 metabolism; Nicotinate and nicotinamide metabolism; Pantothenate and CoA biosynthesis; Biotin metabolism; Lipoic acid metabolism; Folate biosynthesis; Porphyrin metabolism; Terpenoid backbone biosynthesis; Pinene, camphor and geraniol degradation; Nitrogen metabolism; Sulfur metabolism; Caprolactam degradation; Biosynthesis of various siderophores; Steroid degradation; Biosynthesis of various plant secondary metabolites; Biosynthesis of unsaturated fatty acids
